# Biosynthesis of secondary metabolites - Escherichia marmotae (part 2 of 3)
KEGG pathway ema01110
Organism: Escherichia marmotae (Prokaryotes > Bacteria > Enterobacteria > Escherichia)
The steps and any description are KEGG's general ones. This genome's genes are matched to them by orthology.

Glyoxylate cycle (module M00012, complete in this genome):
6. (S)-Malate <=> Oxaloacetate. (S)-Malate + NAD+ <=> Oxaloacetate + NADH + H+ (R00342, EC 1.1.1.37). Catalysed by malate dehydrogenase: C1192_14070.

Pantothenate biosynthesis, valine/L-aspartate => pantothenate (module M00119, complete in this genome):
1. L-Valine <=> 3-Methyl-2-oxobutanoic acid. Reaction R01214 (C1192_16715), as in step 5 of module M00019.
2. 3-Methyl-2-oxobutanoic acid <=> 2-Dehydropantoate. 5,10-Methylenetetrahydrofolate + 3-Methyl-2-oxobutanoic acid + H2O <=> Tetrahydrofolate + 2-Dehydropantoate (R01226, EC 2.1.2.11). Catalysed by 3-methyl-2-oxobutanoate hydroxymethyltransferase: panB (C1192_12275).
3. 2-Dehydropantoate <=> (R)-Pantoate. (R)-Pantoate + NADP+ <=> 2-Dehydropantoate + NADPH + H+ (R02472, EC 1.1.1.169). Catalysed by 2-dehydropantoate 2-reductase: C1192_10535.
4. New starting compound: L-Aspartate <=> beta-Alanine. L-Aspartate <=> beta-Alanine + CO2 (R00489, EC 4.1.1.11, 4.1.1.15). Catalysed by aspartate 1-decarboxylase: panD (C1192_12305); glutamate decarboxylase: C1192_04820, C1192_15550.
5. (R)-Pantoate + beta-Alanine <=> Pantothenate. ATP + (R)-Pantoate + beta-Alanine <=> AMP + Diphosphate + Pantothenate (R02473, EC 6.3.2.1). Catalysed by pantoate--beta-alanine ligase: C1192_12280.

Leucine biosynthesis, 2-oxoisovalerate => 2-oxoisocaproate (module M00432, complete in this genome):
1. 3-Methyl-2-oxobutanoic acid + Acetyl-CoA <=> alpha-Isopropylmalate. alpha-Isopropylmalate + CoA <=> Acetyl-CoA + 3-Methyl-2-oxobutanoic acid + H2O (R01213, EC 2.3.3.13). Catalysed by 2-isopropylmalate synthase: C1192_12595.
2. alpha-Isopropylmalate <=> (2R,3S)-3-Isopropylmalate. alpha-Isopropylmalate <=> 2-Isopropylmaleate + H2O (R03968, EC 4.2.1.33). Catalysed by 3-isopropylmalate/(R)-2-methylmalate dehydratase large subunit: leuC (C1192_12605); 3-isopropylmalate/(R)-2-methylmalate dehydratase small subunit: leuD (C1192_12610). Then: (2R,3S)-3-Isopropylmalate <=> 2-Isopropylmaleate + H2O (R04001, EC 4.2.1.33). Catalysed by 3-isopropylmalate/(R)-2-methylmalate dehydratase large subunit: leuC; 3-isopropylmalate/(R)-2-methylmalate dehydratase small subunit: leuD.
3. (2R,3S)-3-Isopropylmalate => 4-Methyl-2-oxopentanoate. (2R,3S)-3-Isopropylmalate + NAD+ <=> (2S)-2-Isopropyl-3-oxosuccinate + NADH + H+ (R04426, EC 1.1.1.85). Catalysed by 3-isopropylmalate dehydrogenase: leuB (C1192_12600). Then: 4-Methyl-2-oxopentanoate + CO2 <=> (2S)-2-Isopropyl-3-oxosuccinate (R01652). Non-enzymatic.

Phenylalanine biosynthesis, chorismate => phenylpyruvate => phenylalanine (module M00024, complete in this genome):
1. Chorismate <=> Prephenate (R01715, EC 5.4.99.5). Catalysed by chorismate mutase / prephenate dehydratase: pheA (C1192_22515); chorismate mutase / prephenate dehydrogenase: tyrA (C1192_22510).
2. Prephenate <=> Phenylpyruvate. Prephenate <=> Phenylpyruvate + H2O + CO2 (R01373, EC 4.2.1.51). Catalysed by chorismate mutase / prephenate dehydratase: pheA.
3. Phenylpyruvate <=> L-Phenylalanine. L-Phenylalanine + 2-Oxoglutarate <=> Phenylpyruvate + L-Glutamate (R00694, EC 2.6.1.1, 2.6.1.57, 2.6.1.9). Catalysed by aspartate aminotransferase: C1192_07570; histidinol-phosphate aminotransferase: C1192_01790; aromatic-amino-acid transaminase: C1192_18615.

Cysteine biosynthesis, serine => cysteine (module M00021, complete in this genome):
1. L-Serine <=> O-Acetyl-L-serine. L-Serine + Acetyl-CoA <=> O-Acetyl-L-serine + CoA (R00586, EC 2.3.1.30). Catalysed by serine O-acetyltransferase: C1192_17595.
2. O-Acetyl-L-serine + Hydrogen sulfide <=> L-Cysteine. O-Acetyl-L-serine + Hydrogen sulfide <=> L-Cysteine + Acetate (R00897, EC 2.5.1.47). Catalysed by cysteine synthase: cysK (C1192_23380).

C10-C20 isoprenoid biosynthesis, bacteria (module M00364, complete in this genome):
1. Dimethylallyl diphosphate + Isopentenyl diphosphate <=> Geranyl diphosphate. Dimethylallyl diphosphate + Isopentenyl diphosphate <=> Diphosphate + Geranyl diphosphate (R01658, EC 2.5.1.1). Catalysed by farnesyl diphosphate synthase: C1192_10555.
2. Geranyl diphosphate + Isopentenyl diphosphate <=> trans,trans-Farnesyl diphosphate. Geranyl diphosphate + Isopentenyl diphosphate <=> Diphosphate + trans,trans-Farnesyl diphosphate (R02003, EC 2.5.1.10). Catalysed by farnesyl diphosphate synthase: C1192_10555.
3. trans,trans-Farnesyl diphosphate + Isopentenyl diphosphate <=> Geranylgeranyl diphosphate. Reaction R02061. No gene is listed for this step.

Lysine biosynthesis, DAP aminotransferase pathway, aspartate => lysine (module M00527, partly present):
1. L-Aspartate <=> 4-Phospho-L-aspartate. Reaction R00480 (C1192_18445, C1192_12945, metL), as in step 1 of module M00018.
2. 4-Phospho-L-aspartate <=> L-Aspartate 4-semialdehyde. Reaction R02291 (asd), as in step 2 of module M00018.
3. L-Aspartate 4-semialdehyde <=> (2S,4S)-4-Hydroxy-2,3,4,5-tetrahydrodipicolinate. L-Aspartate 4-semialdehyde + Pyruvate <=> (2S,4S)-4-Hydroxy-2,3,4,5-tetrahydrodipicolinate + H2O (R10147, EC 4.3.3.7). Catalysed by 4-hydroxy-tetrahydrodipicolinate synthase: dapA (C1192_15230), C1192_23070.
4. (2S,4S)-4-Hydroxy-2,3,4,5-tetrahydrodipicolinate <=> 2,3,4,5-Tetrahydrodipicolinate. 2,3,4,5-Tetrahydrodipicolinate + NAD+ + H2O <=> (2S,4S)-4-Hydroxy-2,3,4,5-tetrahydrodipicolinate + NADH + H+ (R04198, EC 1.17.1.8). Catalysed by 4-hydroxy-tetrahydrodipicolinate reductase: C1192_12825. Alternatively: 2,3,4,5-Tetrahydrodipicolinate + NADP+ + H2O <=> (2S,4S)-4-Hydroxy-2,3,4,5-tetrahydrodipicolinate + NADPH + H+ (R04199, EC 1.17.1.8). Catalysed by 4-hydroxy-tetrahydrodipicolinate reductase: C1192_12825.
5. 2,3,4,5-Tetrahydrodipicolinate <=> LL-2,6-Diaminoheptanedioate. Reaction R07613. No gene is listed for this step.
6. LL-2,6-Diaminoheptanedioate <=> meso-2,6-Diaminoheptanedioate (R02735, EC 5.1.1.7). Catalysed by diaminopimelate epimerase: C1192_16495.
7. meso-2,6-Diaminoheptanedioate <=> L-Lysine. meso-2,6-Diaminoheptanedioate <=> L-Lysine + CO2 (R00451, EC 4.1.1.20). Catalysed by diaminopimelate decarboxylase: C1192_21375.

Ornithine-ammonia cycle (module M00978, partly present):
1. Ammonia <=> L-Glutamine. ATP + L-Glutamate + Ammonia <=> ADP + Orthophosphate + L-Glutamine (R00253, EC 6.3.1.2). Catalysed by glutamine synthetase: glnA (C1192_16155).
2. L-Glutamine <=> Carbamoyl phosphate. 2 ATP + L-Glutamine + HCO3- + H2O <=> 2 ADP + Orthophosphate + L-Glutamate + Carbamoyl phosphate (R00575, EC 6.3.5.5). Catalysed by carbamoyl-phosphate synthase large subunit: carB (C1192_12815); carbamoyl-phosphate synthase small subunit: C1192_12820.
3. Carbamoyl phosphate <=> L-Citrulline. Carbamoyl phosphate + L-Ornithine <=> Orthophosphate + L-Citrulline (R01398, EC 2.1.3.3). Catalysed by ornithine carbamoyltransferase: argF (C1192_19560).
4. L-Citrulline <=> N-(L-Arginino)succinate. ATP + L-Citrulline + L-Aspartate <=> AMP + Diphosphate + N-(L-Arginino)succinate (R01954, EC 6.3.4.5). Catalysed by argininosuccinate synthase: C1192_13595.
5. N-(L-Arginino)succinate <=> L-Arginine. N-(L-Arginino)succinate <=> Fumarate + L-Arginine (R01086, EC 4.3.2.1). Catalysed by argininosuccinate lyase: C1192_18040.
6. L-Arginine <=> CO2 + Ammonia. Reaction R13308. No gene is listed for this step.

Trehalose biosynthesis, D-glucose-1P => trehalose (module M00565, partly present):
1. D-Glucose 1-phosphate <=> ADP-glucose. ATP + D-Glucose 1-phosphate <=> Diphosphate + ADP-glucose (R00948, EC 2.7.7.27). Catalysed by glucose-1-phosphate adenylyltransferase: glgC (C1192_15075).
2. ADP-glucose <=> Amylose. ADP-glucose + Amylose <=> ADP + Amylose (R02421, EC 2.4.1.21). Catalysed by starch synthase: C1192_15070.
3. Amylose <=> Starch (R02110, EC 2.4.1.18). Catalysed by 1,4-alpha-glucan branching enzyme: C1192_15085.
4. Starch <=> Maltodextrin. Reaction R11261. No gene is listed for this step.
5. Maltodextrin <=> 1-alpha-D-[(1->4)-alpha-D-Glucosyl](n-1)-alpha-D-glucopyranoside. Reaction R01824. No gene is listed for this step.
6. 1-alpha-D-[(1->4)-alpha-D-Glucosyl](n-1)-alpha-D-glucopyranoside <=> alpha,alpha-Trehalose. Reaction R11256. No gene is listed for this step.

dTDP-L-Rha biosynthesis, Glc-1P => dTDP-L-Rha (module M00793, partly present):
1. D-Glucose 1-phosphate <=> dTDP-glucose. dTTP + D-Glucose 1-phosphate <=> Diphosphate + dTDP-glucose (R02328, EC 2.7.7.24). Catalysed by glucose-1-phosphate thymidylyltransferase: rfbA (C1192_16620).
2. dTDP-glucose <=> dTDP-4-oxo-6-deoxy-D-glucose. dTDP-glucose <=> dTDP-4-oxo-6-deoxy-D-glucose + H2O (R06513, EC 4.2.1.46). Catalysed by dTDP-glucose 4,6-dehydratase: C1192_16625.
3. dTDP-4-oxo-6-deoxy-D-glucose <=> dTDP-4-dehydro-beta-L-rhamnose. Reaction R06514. No gene is listed for this step.
4. dTDP-4-dehydro-beta-L-rhamnose <=> dTDP-L-rhamnose. Reaction R02777. No gene is listed for this step.

Further reactions:
- 3-Oxo-OPC8-CoA <=> OPC6-CoA. OPC6-CoA + Acetyl-CoA <=> CoA + 3-Oxo-OPC8-CoA (R07891, EC 2.3.1.16). Catalysed by acetyl-CoA acyltransferase: fadI (C1192_00070), fadA (C1192_16290).
- 3-Oxo-OPC6-CoA <=> OPC4-CoA. OPC4-CoA + Acetyl-CoA <=> CoA + 3-Oxo-OPC6-CoA (R07895, EC 2.3.1.16). Catalysed by acetyl-CoA acyltransferase: fadI, fadA.
- 3-Oxo-OPC4-CoA <=> (+)-7-Isojasmonic acid CoA. (+)-7-Isojasmonic acid CoA + Acetyl-CoA <=> CoA + 3-Oxo-OPC4-CoA (R07899, EC 2.3.1.16). Catalysed by acetyl-CoA acyltransferase: fadI, fadA.
- Acetyl-CoA <=> Acetoacetyl-CoA. 2 Acetyl-CoA <=> CoA + Acetoacetyl-CoA (R00238, EC 2.3.1.16, 2.3.1.9). Catalysed by acetyl-CoA C-acetyltransferase: C1192_00770, C1192_21340; acetyl-CoA acyltransferase: fadI, fadA.
- trans-Anhydromevalonate 5-phosphate <=> Isopentenyl phosphate. trans-Anhydromevalonate 5-phosphate <=> Isopentenyl phosphate + CO2 (R12895, EC 4.1.1.126). Catalysed by flavin prenyltransferase: C1192_00310.
- 2-Phosphoglycolate <=> Glycolate. 2-Phosphoglycolate + H2O <=> Glycolate + Orthophosphate (R01334, EC 3.1.3.18). Catalysed by phosphoglycolate phosphatase: C1192_14765.
- Hydrogen peroxide <=> Oxygen. 2 Hydrogen peroxide <=> Oxygen + 2 H2O (R00009, EC 1.11.1.6). Catalysed by catalase: C1192_03635.
- Glycine <=> L-Serine. 5,10-Methylenetetrahydrofolate + Glycine + H2O <=> Tetrahydrofolate + L-Serine (R00945, EC 2.1.2.1). Catalysed by glycine hydroxymethyltransferase: C1192_22775.
- Hydroxypyruvate <=> D-Glycerate. D-Glycerate + NAD+ <=> Hydroxypyruvate + NADH + H+ (R01388, EC 1.1.1.81). Catalysed by glyoxylate/hydroxypyruvate/2-ketogluconate reductase: C1192_15795; glyoxylate/hydroxypyruvate reductase: C1192_07125.
- Hydroxypyruvate <=> D-Glycerate. D-Glycerate + NADP+ <=> Hydroxypyruvate + NADPH + H+ (R01392, EC 1.1.1.79, 1.1.1.81). Catalysed by glyoxylate/hydroxypyruvate/2-ketogluconate reductase: C1192_15795; glyoxylate/hydroxypyruvate reductase: C1192_07125.
- Glycine <=> Ammonia. Glycine + Tetrahydrofolate + NAD+ <=> 5,10-Methylenetetrahydrofolate + Ammonia + CO2 + NADH + H+ (R01221, EC 1.4.1.27). Catalysed by glycine cleavage system P protein (glycine dehydrogenase): C1192_21105; dihydrolipoyl dehydrogenase: lpdA (C1192_12395); glycine cleavage system T protein (aminomethyltransferase): gcvT (C1192_21095); glycine cleavage system H protein: gcvH (C1192_21100).
- D-Fructose 6-phosphate <=> D-Mannose 6-phosphate. D-Mannose 6-phosphate <=> D-Fructose 6-phosphate (R00772, EC 5.3.1.8). Catalysed by mannose-6-phosphate isomerase: C1192_04190.
- D-Mannose 6-phosphate <=> D-Mannose 1-phosphate (R01818, EC 5.4.2.8). Catalysed by phosphomannomutase: C1192_01670.
- D-Mannose 1-phosphate <=> GDP-mannose. GTP + D-Mannose 1-phosphate <=> Diphosphate + GDP-mannose (R00885, EC 2.7.7.13). Catalysed by mannose-1-phosphate guanylyltransferase: C1192_01665.
- Anthraniloyl-CoA <=> 2-Methylquinolin-4-ol. Anthraniloyl-CoA + 2 Malonyl-CoA <=> 2-Methylquinolin-4-ol + 3 CO2 + 3 CoA (R12049, EC 2.3.1.-). Catalysed by acyl carrier protein: C1192_06795, C1192_20630, C1192_24330.
- Indoleglycerol phosphate <=> Indole. Indoleglycerol phosphate <=> Indole + D-Glyceraldehyde 3-phosphate (R02340, EC 4.2.1.20). Catalysed by tryptophan synthase alpha chain: C1192_05800; tryptophan synthase beta chain: trpB.
- L-Methionine <=> S-Adenosyl-L-methionine. Orthophosphate + Diphosphate + S-Adenosyl-L-methionine <=> ATP + L-Methionine + H2O (R00177, EC 2.5.1.6). Catalysed by S-adenosylmethionine synthetase: metK (C1192_20850).
- Prephenate <=> L-Arogenate. Oxaloacetate + L-Arogenate <=> L-Aspartate + Prephenate (R01731, EC 2.6.1.57). Catalysed by aromatic-amino-acid transaminase: C1192_18615.
- L-Arogenate <=> L-Phenylalanine. L-Arogenate <=> L-Phenylalanine + H2O + CO2 (R00691, EC 4.2.1.51). Catalysed by chorismate mutase / prephenate dehydratase: pheA.
- L-Lysine <=> Cadaverine. L-Lysine <=> Cadaverine + CO2 (R00462, EC 4.1.1.18). Catalysed by lysine decarboxylase: C1192_19340.
- L-Glutamate + L-Cysteine => gamma-L-Glutamyl-L-cysteine. ATP + L-Glutamate + L-Cysteine <=> ADP + Orthophosphate + gamma-L-Glutamyl-L-cysteine (R00894, EC 6.3.2.2). Catalysed by glutamate---cysteine ligase: gshA (C1192_22210).
- trans,trans-Farnesyl diphosphate <=> di-trans,poly-cis-Undecaprenyl diphosphate. trans,trans-Farnesyl diphosphate + 8 Isopentenyl diphosphate <=> di-trans,poly-cis-Undecaprenyl diphosphate + 8 Diphosphate (R06447, EC 2.5.1.31). Catalysed by undecaprenyl diphosphate synthase: C1192_12055.
- trans,trans-Farnesyl diphosphate <=> all-trans-Octaprenyl diphosphate. trans,trans-Farnesyl diphosphate + 5 Isopentenyl diphosphate <=> all-trans-Octaprenyl diphosphate + 5 Diphosphate (R09248, EC 2.5.1.90). Catalysed by octaprenyl-diphosphate synthase: C1192_13680.
- Acyl-carrier protein + Malonyl-CoA <=> Malonyl-[acyl-carrier protein]. Malonyl-CoA + Acyl-carrier protein <=> CoA + Malonyl-[acyl-carrier protein] (R01626, EC 2.3.1.39). Catalysed by [acyl-carrier-protein] S-malonyltransferase: fabD (C1192_06805).
- Acetyl-CoA <=> Malonyl-CoA. ATP + Acetyl-CoA + HCO3- <=> ADP + Orthophosphate + Malonyl-CoA (R00742, EC 6.4.1.2). Catalysed by acetyl-CoA carboxylase, biotin carboxylase subunit: accC (C1192_14185); acetyl-CoA carboxylase carboxyl transferase subunit alpha: C1192_12000; acetyl-CoA carboxylase carboxyl transferase subunit beta: C1192_00285; acetyl-CoA carboxylase biotin carboxyl carrier protein: C1192_14180.
- Acetate <=> Acetyl-CoA. ATP + Acetate + CoA <=> AMP + Diphosphate + Acetyl-CoA (R00235, EC 6.2.1.1). Catalysed by acetyl-CoA synthetase: acs (C1192_18695).
- Propanoyl-CoA + Acetyl-CoA <=> 2-Methylacetoacetyl-CoA. Propanoyl-CoA + Acetyl-CoA <=> CoA + 2-Methylacetoacetyl-CoA (R00927, EC 2.3.1.16). Catalysed by acetyl-CoA acyltransferase: fadI, fadA.
- cis-beta-D-Glucosyl-2-hydroxycinnamate <=> cis-2-Hydroxycinnamate. cis-beta-D-Glucosyl-2-hydroxycinnamate + H2O <=> cis-2-Hydroxycinnamate + D-Glucose (R04998, EC 3.2.1.21). Catalysed by beta-glucosidase: C1192_01295.
- Acetaldehyde <=> Acetate. Acetaldehyde + NADP+ + H2O <=> Acetate + NADPH + H+ (R00711, EC 1.2.1.-). Catalysed by aldehyde dehydrogenase: C1192_17695.
- Malonyl-CoA <=> Dodecanoyl-[acyl-carrier protein]. Malonyl-CoA + Acetyl-CoA <=> Dodecanoyl-[acyl-carrier protein] (R11671). Catalysed by 3-oxoacyl-[acyl-carrier protein] reductase: C1192_06800; enoyl-[acyl-carrier protein] reductase I: C1192_05605; [acyl-carrier-protein] S-malonyltransferase: fabD.
- L-Aspartate <=> Oxaloacetate. L-Aspartate + 2-Oxoglutarate <=> Oxaloacetate + L-Glutamate (R00355, EC 2.6.1.1). Catalysed by aspartate aminotransferase: C1192_07570.
- Oxaloacetate <=> Phosphoenolpyruvate. ATP + Oxaloacetate <=> ADP + Phosphoenolpyruvate + CO2 (R00341, EC 4.1.1.49). Catalysed by phosphoenolpyruvate carboxykinase (ATP): pckA (C1192_14855).
- Phosphoenolpyruvate + Glycerone <=> Pyruvate + Glycerone phosphate (R01012, EC 2.7.1.121). Catalysed by phosphoenolpyruvate---glycerone phosphotransferase subunit DhaK: C1192_06135.
- Pyruvate <=> Phosphoenolpyruvate. ATP + Pyruvate + H2O <=> AMP + Phosphoenolpyruvate + Orthophosphate (R00199, EC 2.7.9.2). Catalysed by pyruvate, water dikinase: C1192_03775.
- Pyruvate <=> Phosphoenolpyruvate. ATP + Pyruvate <=> ADP + Phosphoenolpyruvate (R00200, EC 2.7.1.40). Catalysed by pyruvate kinase: C1192_03875, pyk (C1192_06355).
- Pyruvate <=> Acetyl-CoA. Pyruvate + CoA + NAD+ <=> Acetyl-CoA + CO2 + NADH + H+ (R00209, EC 1.2.1.104). Catalysed by pyruvate dehydrogenase E1 component: aceE (C1192_12405); dihydrolipoyl dehydrogenase: lpdA; pyruvate dehydrogenase E2 component (dihydrolipoyllysine-residue acetyltransferase): aceF (C1192_12400).
- Pyruvate <=> Acetyl-CoA. 2 Reduced ferredoxin + Acetyl-CoA + CO2 + 2 H+ <=> 2 Oxidized ferredoxin + Pyruvate + CoA (R01196, EC 1.2.7.1). Catalysed by pyruvate-ferredoxin/flavodoxin oxidoreductase: nifJ (C1192_05390).
- 4-Coumarate <=> 4-Hydroxystyrene. 4-Coumarate <=> 4-Hydroxystyrene + CO2 (R02952, EC 4.1.1.102). Catalysed by flavin prenyltransferase: C1192_00310.
- Sinapyl alcohol <=> Syringyl lignin (R03919, EC 1.11.1.21). Catalysed by catalase-peroxidase: katG (C1192_17950).
- L-Tyrosine <=> 3-(4-Hydroxyphenyl)pyruvate. L-Tyrosine + 2-Oxoglutarate <=> 3-(4-Hydroxyphenyl)pyruvate + L-Glutamate (R00734, EC 2.6.1.1, 2.6.1.57, 2.6.1.9). Catalysed by aspartate aminotransferase: C1192_07570; histidinol-phosphate aminotransferase: C1192_01790; aromatic-amino-acid transaminase: C1192_18615.
- Coniferyl alcohol <=> Guaiacyl lignin (R02596, EC 1.11.1.21). Catalysed by catalase-peroxidase: katG.
- 4-Coumaryl alcohol <=> p-Hydroxyphenyl lignin (R04007, EC 1.11.1.21). Catalysed by catalase-peroxidase: katG.
- Dimethylallyl diphosphate <=> tRNA containing 6-isopentenyladenosine. Dimethylallyl diphosphate + tRNA adenine <=> Diphosphate + tRNA containing 6-isopentenyladenosine (R01122, EC 2.5.1.75). Catalysed by tRNA dimethylallyltransferase: C1192_19125.
- Dimethylallyl diphosphate <=> 1-Hydroxy-2-methyl-2-butenyl 4-diphosphate. Dimethylallyl diphosphate + 2 Oxidized ferredoxin + H2O <=> 1-Hydroxy-2-methyl-2-butenyl 4-diphosphate + 2 Reduced ferredoxin + 2 H+ (R08210, EC 1.17.7.4). Catalysed by 4-hydroxy-3-methylbut-2-en-1-yl diphosphate reductase: C1192_12835.
- Menaquinone <=> Menaquinol. Menaquinone + H+ + NADH <=> Menaquinol + NAD+ (R02964, EC 1.6.5.2). Catalysed by NAD(P)H dehydrogenase (quinone): C1192_07190; NAD(P)H dehydrogenase (quinone): C1192_18885.
- Isochorismate <=> (2S,3S)-2,3-Dihydro-2,3-dihydroxybenzoate. Isochorismate + H2O <=> (2S,3S)-2,3-Dihydro-2,3-dihydroxybenzoate + Pyruvate (R03037, EC 3.3.2.1). Catalysed by bifunctional isochorismate lyase / aryl carrier protein: C1192_09735.
- (2S,3S)-2,3-Dihydro-2,3-dihydroxybenzoate <=> 2,3-Dihydroxybenzoate. (2S,3S)-2,3-Dihydro-2,3-dihydroxybenzoate + NAD+ <=> 2,3-Dihydroxybenzoate + NADH + H+ (R01505, EC 1.3.1.28). Catalysed by 2,3-dihydro-2,3-dihydroxybenzoate dehydrogenase: C1192_09730.
- 2,3-Dihydroxybenzoate <=> Enterochelin. 6 ATP + 3 2,3-Dihydroxybenzoate + 3 L-Serine <=> Enterochelin + 6 AMP + 6 Diphosphate (R07644, EC 6.3.2.14). Catalysed by bifunctional isochorismate lyase / aryl carrier protein: C1192_09735; enterobactin synthetase component D / holo-[acyl-carrier protein] synthase: C1192_09800; 2,3-dihydroxybenzoate---[aryl-carrier protein] ligase: entE (C1192_09740); L-serine---[L-seryl-carrier protein] ligase: entF (C1192_09780).
- Phylloquinol <=> Phylloquinone. Phylloquinone + NADH + H+ <=> Phylloquinol + NAD+ (R03816, EC 1.6.5.2). Catalysed by NAD(P)H dehydrogenase (quinone): C1192_07190; NAD(P)H dehydrogenase (quinone): C1192_18885.
- L-Valine <=> 3-Methyl-2-oxobutanoic acid. L-Valine + Pyruvate <=> 3-Methyl-2-oxobutanoic acid + L-Alanine (R01215, EC 2.6.1.66). Catalysed by alanine-synthesizing transaminase: C1192_00450.
- 2-Oxoglutarate <=> Succinyl-CoA. 2-Oxoglutarate + CoA + NAD+ <=> Succinyl-CoA + CO2 + NADH + H+ (R08549, EC 1.2.1.105). Catalysed by 2-oxoglutarate dehydrogenase E1 component: C1192_09065; dihydrolipoyl dehydrogenase: lpdA; 2-oxoglutarate dehydrogenase E2 component (dihydrolipoamide succinyltransferase): C1192_09060.
- L-Glutamate <=> 2-Oxoglutarate. 2 L-Glutamate + NADP+ <=> L-Glutamine + 2-Oxoglutarate + NADPH + H+ (R00114, EC 1.4.1.13). Catalysed by glutamate synthase (NADPH) large chain: C1192_13810; glutamate synthase (NADPH) small chain: C1192_13815.
- L-Glutamate <=> L-Glutamyl 5-phosphate. ATP + L-Glutamate <=> ADP + L-Glutamyl 5-phosphate (R00239, EC 2.7.2.11). Catalysed by glutamate 5-kinase: C1192_11300.
- L-Glutamate <=> N-Acetyl-L-glutamate. Acetyl-CoA + L-Glutamate <=> CoA + N-Acetyl-L-glutamate (R00259, EC 2.3.1.1). Catalysed by amino-acid N-acetyltransferase: C1192_21485.
- N-Acetyl-L-glutamate <=> N-Acetyl-L-glutamate 5-phosphate. ATP + N-Acetyl-L-glutamate <=> ADP + N-Acetyl-L-glutamate 5-phosphate (R02649, EC 2.7.2.8). Catalysed by acetylglutamate kinase: argB (C1192_18035).
- Uroporphyrinogen I <=> Coproporphyrinogen I. Uroporphyrinogen I <=> Coproporphyrinogen I + 4 CO2 (R04972, EC 4.1.1.37). Catalysed by uroporphyrinogen decarboxylase: C1192_18265.
- Heme <=> Heme O. Heme + H2O + trans,trans-Farnesyl diphosphate <=> Heme O + Diphosphate (R07411, EC 2.5.1.141). Catalysed by heme o synthase: C1192_10520.
- 3-Phospho-D-glycerate <=> 3-Phospho-D-glyceroyl phosphate. ATP + 3-Phospho-D-glycerate <=> ADP + 3-Phospho-D-glyceroyl phosphate (R01512, EC 2.7.2.3). Catalysed by phosphoglycerate kinase: C1192_20980.
- 3-Phospho-D-glycerate <=> 3-Phosphonooxypyruvate. 3-Phospho-D-glycerate + NAD+ <=> 3-Phosphonooxypyruvate + NADH + H+ (R01513, EC 1.1.1.95). Catalysed by D-3-phosphoglycerate dehydrogenase / 2-oxoglutarate reductase: C1192_21050.
- L-Serine <=> Pyruvate. L-Serine <=> Pyruvate + Ammonia (R00220, EC 4.3.1.17, 4.3.1.19). Catalysed by L-serine dehydratase: C1192_03255, C1192_19930, C1192_21685; threonine dehydratase: ilvA (C1192_16705), C1192_19955.
- L-Serine <=> O-Phospho-L-serine. O-Phospho-L-serine + H2O <=> L-Serine + Orthophosphate (R00582, EC 3.1.3.3). Catalysed by phosphoserine phosphatase: serB (C1192_13035).
- O-Phospho-L-serine <=> 3-Phosphonooxypyruvate. O-Phospho-L-serine + 2-Oxoglutarate <=> 3-Phosphonooxypyruvate + L-Glutamate (R04173, EC 2.6.1.52). Catalysed by phosphoserine aminotransferase: C1192_07680.
- L-Cystathionine <=> L-Homocysteine. L-Cystathionine + H2O <=> L-Homocysteine + Ammonia + Pyruvate (R01286, EC 4.4.1.13). Catalysed by cysteine-S-conjugate beta-lyase: C1192_20470; cysteine-S-conjugate beta-lyase: C1192_04145.
- L-Homocysteine <=> L-Methionine. 5-Methyltetrahydrofolate + L-Homocysteine <=> Tetrahydrofolate + L-Methionine (R00946, EC 2.1.1.13). Catalysed by 5-methyltetrahydrofolate--homocysteine methyltransferase: C1192_18375.
- 2-(2'-Methylthio)ethylmalic acid <=> 3-(2'-Methylthio)ethylmalic acid (R08620, EC 4.2.1.170). Catalysed by 3-isopropylmalate/(R)-2-methylmalate dehydratase large subunit: leuC.
- 2-Oxo-5-methylthiopentanoic acid <=> Homomethionine. 2-Oxo-5-methylthiopentanoic acid + L-Amino acid <=> Homomethionine + 2-Oxo acid (R08622, EC 2.6.1.-). Catalysed by branched-chain amino acid aminotransferase: C1192_16715.
- L-Homocysteine <=> L-Methionine. 5-Methyltetrahydropteroyltri-L-glutamate + L-Homocysteine <=> Tetrahydropteroyltri-L-glutamate + L-Methionine (R04405, EC 2.1.1.14). Catalysed by 5-methyltetrahydropteroyltriglutamate--homocysteine methyltransferase: C1192_16400.
- D-Glycerate <=> 2-Phospho-D-glycerate. D-Glycerate + ATP <=> 2-Phospho-D-glycerate + ADP (R08572, EC 2.7.1.165). Catalysed by glycerate 2-kinase: C1192_10000, C1192_19975.
- 2-Phospho-D-glycerate <=> Phosphoenolpyruvate. 2-Phospho-D-glycerate <=> Phosphoenolpyruvate + H2O (R00658, EC 4.2.1.11). Catalysed by enolase 1/2/3: C1192_21750.
- 2-Phospho-D-glycerate <=> 3-Phospho-D-glycerate (R01518, EC 5.4.2.11, 5.4.2.12). Catalysed by 2,3-bisphosphoglycerate-dependent phosphoglycerate mutase: C1192_08560; 2,3-bisphosphoglycerate-independent phosphoglycerate mutase: C1192_17565; 2,3-bisphosphoglycerate-dependent phosphoglycerate mutase: C1192_12995.
- Ammonia <=> Carbamoyl phosphate. ATP + Ammonia + HCO3- <=> ADP + Carbamoyl phosphate + H2O (R00150, EC 2.7.2.2). Catalysed by carbamate kinase: C1192_09965, C1192_11045, arcC (C1192_16380), arcC (C1192_21255).
- Ammonia <=> L-Glutamine. L-Glutamine + H2O <=> L-Glutamate + Ammonia (R00256, EC 3.5.1.2, 6.3.5.5). Catalysed by glutaminase: C1192_04910; carbamoyl-phosphate synthase large subunit: carB; carbamoyl-phosphate synthase small subunit: C1192_12820.
- L-Proline <=> (S)-1-Pyrroline-5-carboxylate. L-Proline + NAD+ <=> (S)-1-Pyrroline-5-carboxylate + NADH + H+ (R01248, EC 1.5.1.2). Catalysed by pyrroline-5-carboxylate reductase: C1192_10730.
- L-Proline <=> (S)-1-Pyrroline-5-carboxylate. L-Proline + NADP+ <=> (S)-1-Pyrroline-5-carboxylate + NADPH + H+ (R01251, EC 1.5.1.2). Catalysed by pyrroline-5-carboxylate reductase: C1192_10730.
- L-Proline <=> (S)-1-Pyrroline-5-carboxylate. L-Proline + Quinone <=> (S)-1-Pyrroline-5-carboxylate + Hydroquinone (R01253, EC 1.5.5.2). Catalysed by RHH-type transcriptional regulator, proline utilization regulon repressor / proline dehydrogenase / delta 1-pyrroline-5-carboxylate dehydrogenase: putA (C1192_07170).
- ATP + Glycerol <=> ADP + sn-Glycerol 3-phosphate (R00847, EC 2.7.1.30). Catalysed by glycerol kinase: glpK (C1192_17835).
- Links Glycerol and Glycerone. Glycerol + NAD+ <=> Glycerone + NADH + H+ (R01034, EC 1.1.1.6). Catalysed by glycerol dehydrogenase: gldA (C1192_17965).
- Phosphatidate <=> CDP-diacylglycerol. CDP-diacylglycerol + H2O <=> CMP + Phosphatidate (R01797, EC 3.6.1.26). Catalysed by CDP-diacylglycerol pyrophosphatase: C1192_17795.
- CDP-diacylglycerol <=> Phosphatidylserine. CDP-diacylglycerol + L-Serine <=> CMP + Phosphatidylserine (R01800, EC 2.7.8.8). Catalysed by CDP-diacylglycerol---serine O-phosphatidyltransferase: C1192_22590.
- Phosphatidylserine <=> Phosphatidylethanolamine. Phosphatidylserine <=> Phosphatidylethanolamine + CO2 (R02055, EC 4.1.1.65). Catalysed by phosphatidylserine decarboxylase: psd (C1192_19180).
- Phosphatidate <=> CDP-diacylglycerol. CTP + Phosphatidate <=> Diphosphate + CDP-diacylglycerol (R01799, EC 2.7.7.41). Catalysed by phosphatidate cytidylyltransferase: C1192_12050.
- Phosphatidate <=> 1-Acyl-sn-glycerol 3-phosphate. Phosphatidate + CoA <=> 1-Acyl-sn-glycerol 3-phosphate + Acyl-CoA (R02241, EC 2.3.1.51). Catalysed by 1-acyl-sn-glycerol-3-phosphate acyltransferase: C1192_20425.
- 1,2-Diacyl-sn-glycerol <=> Phosphatidate. ATP + 1,2-Diacyl-sn-glycerol <=> ADP + Phosphatidate (R02240, EC 2.7.1.107). Catalysed by diacylglycerol kinase (ATP): C1192_18535.
- ADP <=> ATP. ATP + NDP <=> ADP + Nucleoside triphosphate (R00331, EC 2.7.4.6). Catalysed by nucleoside-diphosphate kinase: C1192_22910.
- L-Glutamate 5-semialdehyde <=> L-Glutamyl 5-phosphate. L-Glutamate 5-semialdehyde + Orthophosphate + NADP+ <=> L-Glutamyl 5-phosphate + NADPH + H+ (R03313, EC 1.2.1.41). Catalysed by glutamate-5-semialdehyde dehydrogenase: proA (C1192_11295).
- N-Acetyl-L-glutamate 5-semialdehyde <=> N-Acetyl-L-glutamate 5-phosphate. N-Acetyl-L-glutamate 5-semialdehyde + Orthophosphate + NADP+ <=> N-Acetyl-L-glutamate 5-phosphate + NADPH + H+ (R03443, EC 1.2.1.38). Catalysed by N-acetyl-gamma-glutamyl-phosphate reductase: C1192_18030.
- L-Ornithine <=> Putrescine. L-Ornithine <=> Putrescine + CO2 (R00670, EC 4.1.1.17). Catalysed by ornithine decarboxylase: C1192_20730.
